1496.5622.PATRIC.KEGGprot.bhi (csbl/cdifficile_diet_interactions): Vitamin B6 metabolism
Organism: an organism or community that the file does not name
10 reactions and 5 genes.
The model file names no subsystems; reactions are grouped by the subsystem or pathway that their identifiers have in BiGG, VMH, KEGG or MetaCyc, so a group may be only a fragment of its pathway.
The model names genes by KEGG entries, such as rhj:HZY79_12550. These are probably homologs, not this organism's own genes.

- 4-(Phosphonooxy)-threonine + NAD <-> 2-Amino-3-oxo-4-phosphonooxybutyrate + NADH + H+ in the cytosol. NAD-dependent threonine 4-phosphate dehydrogenase (EC 1.1.1.262), encoded by rhj:HZY79_12550.
- H+ + 2-Amino-3-oxo-4-phosphonooxybutyrate -> 3-Amino-2-oxopropyl phosphate + CO2 in the cytosol. rxn05116, encoded by rhj:HZY79_12550.
- Pyridoxol + ATP <-> Pyridoxine phosphate + ADP + H+ in the cytosol. 2.7.1.35 (Plastidal) (EC 2.7.1.-), encoded by cdf:CD630_13530.
- O2 + Pyridoxine phosphate -> Pyridoxal phosphate + H2O2 in the cytosol. 1.4.3.5 (Plastidal), encoded by metz:METMT2_0748.
- Pyridoxal + ATP <-> Pyridoxal phosphate + ADP + H+ in the cytosol. Rxnbwi-11.D (EC 2.7.1.35), encoded by cdf:CD630_13530.
- PM + ATP <-> Pyridoxamine phosphate + ADP + H+ in the cytosol. 2.7.1.35 (Plastidal), encoded by cdf:CD630_13530.
- H2O + O2 + Pyridoxamine phosphate -> NH3 + Pyridoxal phosphate + H2O2 in the cytosol. 1.4.3.5 (Plastidal), encoded by metz:METMT2_0748.
- O2 + Pyridoxol -> H2O2 + Pyridoxal in the cytosol. Pyridoxine:oxygen oxidoreductase (deaminating) (EC 1.1.3.12, 1.4.3.5), encoded by metz:METMT2_0748.
- PM + H2O + O2 -> NH3 + H2O2 + Pyridoxal in the cytosol. Pyridoxamine:oxygen oxidoreductase (deaminating) (EC 1.4.3.5), encoded by metz:METMT2_0748.
- H2O + 4-(Phosphonooxy)-threonine -> 4-Hydroxy-L-threonine + Phosphate in the cytosol. O-Phospho-4-hydroxy-L-threonine phospho-lyase (adding water) (EC 4.2.3.1), encoded by cdf:CD630_21180 or pko:PKOR_19500.